EMBL GEMs Marvinbryantia formatexigens DSM 14469: Transport, Inner Membrane
Organism: Marvinbryantia formatexigens DSM 14469
88 reactions and 41 genes.
The model file names no subsystems; reactions are grouped by the subsystem or pathway that their identifiers have in BiGG, VMH, KEGG or MetaCyc, so a group may be only a fragment of its pathway.

- 1,2-Diacyl-sn-glycerol (didodecanoyl, n-C12:0) [periplasm] => 1,2-Diacyl-sn-glycerol (didodecanoyl, n-C12:0) [cytosol]. 1,2 diacylglycerol transport via flipping (periplasm to cytoplasm, n-C12:0), no gene assigned.
- 1,2-Diacyl-sn-glycerol (ditetradecanoyl, n-C14:0) [periplasm] => 1,2-Diacyl-sn-glycerol (ditetradecanoyl, n-C14:0) [cytosol]. 1,2 diacylglycerol transport via flipping (periplasm to cytoplasm, n-C14:0), no gene assigned.
- 1,2-Diacyl-sn-glycerol (ditetradec-7-enoyl, n-C14:1) [periplasm] => 1,2-Diacyl-sn-glycerol (ditetradec-7-enoyl, n-C14:1) [cytosol]. 1,2 diacylglycerol transport via flipping (periplasm to cytoplasm, n-C14:1), no gene assigned.
- 1,2-Diacyl-sn-glycerol (dihexadecanoyl, n-C16:0) [periplasm] => 1,2-Diacyl-sn-glycerol (dihexadecanoyl, n-C16:0) [cytosol]. 1,2 diacylglycerol transport via flipping (periplasm to cytoplasm, n-C16:0), no gene assigned.
- 1,2-Diacyl-sn-glycerol (dihexadec-9-enoyl, n-C16:1) [periplasm] => 1,2-Diacyl-sn-glycerol (dihexadec-9-enoyl, n-C16:1) [cytosol]. 1,2 diacylglycerol transport via flipping (periplasm to cytoplasm, n-C16:1), no gene assigned.
- 1,2-Diacyl-sn-glycerol (dioctadecanoyl, n-C18:0) [periplasm] => 1,2-Diacyl-sn-glycerol (dioctadecanoyl, n-C18:0) [cytosol]. 1,2 diacylglycerol transport via flipping (periplasm to cytoplasm, n-C18:0), no gene assigned.
- 1,2-Diacyl-sn-glycerol (dioctadec-11-enoyl, n-C18:1) [periplasm] => 1,2-Diacyl-sn-glycerol (dioctadec-11-enoyl, n-C18:1) [cytosol]. 1,2 diacylglycerol transport via flipping (periplasm to cytoplasm, n-C18:1), no gene assigned.
- 2-Acyl-sn-glycero-3-phosphoethanolamine (n-C12:0) [periplasm] => 2-Acyl-sn-glycero-3-phosphoethanolamine (n-C12:0) [cytosol]. 2-Acyl-sn-glycero-3-phosphoethanolamine (n-C12:0) transporter via facilitated diffusion (periplasm), no gene assigned.
- 2-Acyl-sn-glycero-3-phosphoethanolamine (n-C14:0) [periplasm] => 2-Acyl-sn-glycero-3-phosphoethanolamine (n-C14:0) [cytosol]. 2-Acyl-sn-glycero-3-phosphoethanolamine (n-C14:0) transporter via facilitated diffusion (periplasm), no gene assigned.
- 2-Acyl-sn-glycero-3-phosphoethanolamine (n-C14:1) [periplasm] => 2-Acyl-sn-glycero-3-phosphoethanolamine (n-C14:1) [cytosol]. 2-Acyl-sn-glycero-3-phosphoethanolamine (n-C14:1) transporter via facilitated diffusion (periplasm), no gene assigned.
- 2-Acyl-sn-glycero-3-phosphoethanolamine (n-C16:0) [periplasm] => 2-Acyl-sn-glycero-3-phosphoethanolamine (n-C16:0) [cytosol]. 2-Acyl-sn-glycero-3-phosphoethanolamine (n-C16:0) transporter via facilitated diffusion (periplasm), no gene assigned.
- 2-Acyl-sn-glycero-3-phosphoethanolamine (n-C16:1) [periplasm] => 2-Acyl-sn-glycero-3-phosphoethanolamine (n-C16:1) [cytosol]. 2-Acyl-sn-glycero-3-phosphoethanolamine (n-C16:1) transporter via facilitated diffusion (periplasm), no gene assigned.
- 2-Acyl-sn-glycero-3-phosphoethanolamine (n-C18:0) [periplasm] => 2-Acyl-sn-glycero-3-phosphoethanolamine (n-C18:0) [cytosol]. 2-Acyl-sn-glycero-3-phosphoethanolamine (n-C18:0) transporter via facilitated diffusion (periplasm), no gene assigned.
- 2-Acyl-sn-glycero-3-phosphoethanolamine (n-C18:1) [periplasm] => 2-Acyl-sn-glycero-3-phosphoethanolamine (n-C18:1) [cytosol]. 2-Acyl-sn-glycero-3-phosphoethanolamine (n-C18:1) transporter via facilitated diffusion (periplasm), no gene assigned.
- 2-Acyl-sn-glycero-3-phosphoglycerol (n-C14:0) [periplasm] => 2-Acyl-sn-glycero-3-phosphoglycerol (n-C14:0) [cytosol]. 2-Acyl-sn-glycero-3-phosphoglycerol (n-C14:0) transporter via facilitated diffusion (periplasm), no gene assigned.
- 2-Acyl-sn-glycero-3-phosphoglycerol (n-C14:1) [periplasm] => 2-Acyl-sn-glycero-3-phosphoglycerol (n-C14:1) [cytosol]. 2-Acyl-sn-glycero-3-phosphoglycerol (n-C14:1) transporter via facilitated diffusion (periplasm), no gene assigned.
- 2-Acyl-sn-glycero-3-phosphoglycerol (n-C16:1) [periplasm] => 2-Acyl-sn-glycero-3-phosphoglycerol (n-C16:1) [cytosol]. 2-Acyl-sn-glycero-3-phosphoglycerol (n-C16:1) transporter via facilitated diffusion (periplasm), no gene assigned.
- 2-Acyl-sn-glycero-3-phosphoglycerol (n-C18:1) [periplasm] => 2-Acyl-sn-glycero-3-phosphoglycerol (n-C18:1) [cytosol]. 2-Acyl-sn-glycero-3-phosphoglycerol (n-C18:1) transporter via facilitated diffusion (periplasm), no gene assigned.
- H+ [periplasm] + 4-Hydroxyphenylacetate [periplasm] => H+ [cytosol] + 4-Hydroxyphenylacetate [cytosol]. 4 hydroxyphenylacetate transport in via proton symport periplasm, encoded by WP_006861774.1.
- Adenine [periplasm] + H+ [periplasm] <=> Adenine [cytosol] + H+ [cytosol]. Adenine transport via proton symport (reversible) (periplasm), encoded by WP_006861190.1.
- ATP [cytosol] + H2O [cytosol] + L-Arginine [periplasm] => ADP [cytosol] + L-Arginine [cytosol] + H+ [cytosol] + Phosphate [cytosol]. L-arginine transport via ABC system (periplasm) (EC 3.6.3.21), encoded by WP_006863572.1 and WP_006864248.1.
- H+ [periplasm] + Butanol [periplasm] <=> H+ [cytosol] + Butanol [cytosol]. Butanol transport via proton symport (periplasm), no gene assigned.
- ATP [cytosol] + H2O [cytosol] + Butanesulfonate [periplasm] => ADP [cytosol] + Butanesulfonate [cytosol] + H+ [cytosol] + Phosphate [cytosol]. Butanesulfonate transport via ABC system (periplasm), encoded by (WP_006862580.1 and WP_006863193.1 and WP_006863195.1) or (WP_006863193.1 and WP_006863195.1 and WP_006863196.1) or (WP_006863530.1 and WP_006863531.1 and WP_040784726.1).
- ATP [cytosol] + H2O [cytosol] + Calcium [periplasm] => ADP [cytosol] + Calcium [cytosol] + H+ [cytosol] + Phosphate [cytosol]. Calcium transport via ABC system (periplasm) (EC 3.6.3.8), encoded by WP_006860291.1.
- Phosphoenolpyruvate [cytosol] + Cellobiose [extracellular space] => Pyruvate [cytosol] + 6pgg c [cytosol]. Cellobiose transport via PEPPyr PTS, no gene assigned.
- CO2 [periplasm] <=> CO2 [cytosol]. CO2 transporter via diffusion (periplasm), spontaneous (no gene).
- Co2+ [cytosol] + H+ [periplasm] + Potassium [periplasm] => H+ [cytosol] + Potassium [cytosol] + Co2+ [periplasm]. Cobalt transport out via proton antiporter (periplasm), no gene assigned.
- H+ [periplasm] + D Arabinose [cytosol] => H+ [cytosol] + D Arabinose [periplasm]. D-arabinose transport via proton antiport (periplasm), encoded by WP_006861943.1.
- ATP [cytosol] + H2O [cytosol] + Ethanesulfonate [periplasm] => ADP [cytosol] + Ethanesulfonate [cytosol] + H+ [cytosol] + Phosphate [cytosol]. Ethanesulfonate transport via ABC system (periplasm), encoded by WP_006863530.1 and WP_006863531.1 and WP_040784726.1.
- Ethanol [periplasm] <=> Ethanol [cytosol]. Ethanol reversible transport via diffusion (periplasm), spontaneous (no gene).
- GTP [cytosol] + H2O [cytosol] + Fe2+ [periplasm] => Fe2+ [cytosol] + GDP [cytosol] + H+ [cytosol] + Phosphate [cytosol]. Iron (II) transport via ABC system (GTP) (periplasm), encoded by WP_081455578.1.
- GTP [cytosol] + H2O [cytosol] + Fe3+ [periplasm] => Fe3+ [cytosol] + GDP [cytosol] + H+ [cytosol] + Phosphate [cytosol]. Iron (III) transport via ABC system (GTP) (periplasm), encoded by WP_081455578.1.
- ATP [cytosol] + H2O [cytosol] + D-Galactose [periplasm] => ADP [cytosol] + D-Galactose [cytosol] + H+ [cytosol] + Phosphate [cytosol]. D-galactose transport via ABC system (periplasm) (EC 3.6.3.17), encoded by (WP_006861635.1 and WP_006861636.1 and WP_006862893.1) or (WP_006862941.1 and WP_006862942.1 and WP_006862943.1 and WP_040784119.1).
- D-Galacturonate [periplasm] + H+ [periplasm] <=> D-Galacturonate [cytosol] + H+ [cytosol]. D-galacturonate transport via proton symport, reversible (periplasm), no gene assigned.
- ATP [cytosol] + H2O [cytosol] + D-Glucose [periplasm] => ADP [cytosol] + D-Glucose [cytosol] + H+ [cytosol] + Phosphate [cytosol]. D-glucose transport via ABC system (periplasm) (EC 3.6.3.17), encoded by WP_006861635.1 and WP_006861636.1 and WP_006862893.1.
- D-Gluconate [periplasm] + H+ [periplasm] <=> D-Gluconate [cytosol] + H+ [cytosol]. D-gluconate transport via proton symport, reversible (periplasm), encoded by WP_040782406.1.
- Glycerol [cytosol] <=> Glycerol [periplasm]. Glycerol transport via channel (periplasm), spontaneous (no gene).
- H2O [periplasm] <=> H2O [cytosol]. H2O transport via diffusion (periplasm), spontaneous (no gene).
- H2 [periplasm] <=> H2 [cytosol]. Hydrogen transport diffusion (periplasm), spontaneous (no gene).
- H+ [periplasm] + Hexanoate (n-C6:0) [periplasm] <=> H+ [cytosol] + Hexanoate (n-C6:0) [cytosol]. Hexanoate transport via proton symport, reversible (periplasm), no gene assigned.
- ATP [cytosol] + H2O [cytosol] + L-Histidine [periplasm] => ADP [cytosol] + H+ [cytosol] + L-Histidine [cytosol] + Phosphate [cytosol]. L-histidine transport via ABC system (periplasm) (EC 3.6.3.21), encoded by WP_006863572.1 and WP_006864248.1.
- ATP [cytosol] + H2O [cytosol] + Isethionic acid [periplasm] => ADP [cytosol] + H+ [cytosol] + Isethionic acid [cytosol] + Phosphate [cytosol]. Isethionate transport via ABC system (periplasm), encoded by (WP_006862580.1 and WP_006863193.1 and WP_006863195.1) or (WP_006863193.1 and WP_006863195.1 and WP_006863196.1) or (WP_006863530.1 and WP_006863531.1 and WP_040784726.1).
- ATP [cytosol] + H2O [cytosol] + L-Lysine [periplasm] => ADP [cytosol] + H+ [cytosol] + L-Lysine [cytosol] + Phosphate [cytosol]. L-lysine transport via ABC system (periplasm) (EC 3.6.3.21), encoded by WP_006863572.1 and WP_006864248.1.
- H+ [periplasm] + L-Lyxose [periplasm] => H+ [cytosol] + L-Lyxose [cytosol]. L-Lyxose transport via proton symport (periplasm), no gene assigned.
- H+ [periplasm] + Melibiose [periplasm] => H+ [cytosol] + Melibiose [cytosol]. Melibiose transport in via symport (periplasm), encoded by WP_006864521.1.
- Methanol [periplasm] <=> Methanol [cytosol]. Methanol reversible transport via diffusion (periplasm), spontaneous (no gene).
- ATP [cytosol] + H2O [cytosol] + Methanesulfonate [periplasm] => ADP [cytosol] + H+ [cytosol] + Methanesulfonate [cytosol] + Phosphate [cytosol]. Methanesulfonate transport via ABC system (periplasm), encoded by WP_006863530.1 and WP_006863531.1 and WP_040784726.1.
- Nickel [cytosol] + H+ [periplasm] + Potassium [periplasm] => H+ [cytosol] + Potassium [cytosol] + Nickel [periplasm]. Nickel transport out via antiport (periplasm), no gene assigned.
- ATP [cytosol] + H2O [cytosol] + 1,2-didodecanoyl-sn-glycerol 3-phosphate [cytosol] => ADP [cytosol] + H+ [cytosol] + Phosphate [cytosol] + 1,2-didodecanoyl-sn-glycerol 3-phosphate [periplasm]. Phosphatidate transport via ABC system (n-C12:0, periplasm), encoded by WP_006859982.1 or WP_006860028.1 or WP_006864543.1.
- ATP [cytosol] + H2O [cytosol] + 1,2-ditetradecanoyl-sn-glycerol 3-phosphate [cytosol] => ADP [cytosol] + H+ [cytosol] + Phosphate [cytosol] + 1,2-ditetradecanoyl-sn-glycerol 3-phosphate [periplasm]. Phosphatidate transport via ABC system (n-C14:0, periplasm), encoded by WP_006859982.1 or WP_006860028.1 or WP_006864543.1.
- ATP [cytosol] + H2O [cytosol] + 1,2-ditetradec-7-enoyl-sn-glycerol 3-phosphate [cytosol] => ADP [cytosol] + H+ [cytosol] + Phosphate [cytosol] + 1,2-ditetradec-7-enoyl-sn-glycerol 3-phosphate [periplasm]. Phosphatidate transport via ABC system (n-C14:1, periplasm), encoded by WP_006859982.1 or WP_006860028.1 or WP_006864543.1.
- ATP [cytosol] + H2O [cytosol] + 1,2-dihexadecanoyl-sn-glycerol 3-phosphate [cytosol] => ADP [cytosol] + H+ [cytosol] + Phosphate [cytosol] + 1,2-dihexadecanoyl-sn-glycerol 3-phosphate [periplasm]. Phosphatidate transport via ABC system (n-C16:0, periplasm), encoded by WP_006859982.1 or WP_006860028.1 or WP_006864543.1.
- ATP [cytosol] + H2O [cytosol] + 1,2-dihexadec-9-enoyl-sn-glycerol 3-phosphate [cytosol] => ADP [cytosol] + H+ [cytosol] + Phosphate [cytosol] + 1,2-dihexadec-9-enoyl-sn-glycerol 3-phosphate [periplasm]. Phosphatidate transport via ABC system (n-C16:1, periplasm), encoded by WP_006859982.1 or WP_006860028.1 or WP_006864543.1.
- ATP [cytosol] + H2O [cytosol] + 1,2-dioctadecanoyl-sn-glycerol 3-phosphate [cytosol] => ADP [cytosol] + H+ [cytosol] + Phosphate [cytosol] + 1,2-dioctadecanoyl-sn-glycerol 3-phosphate [periplasm]. Phosphatidate transport via ABC system (n-C18:0, periplasm), encoded by WP_006859982.1 or WP_006860028.1 or WP_006864543.1.
- ATP [cytosol] + H2O [cytosol] + 1,2-dioctadec-11-enoyl-sn-glycerol 3-phosphate [cytosol] => ADP [cytosol] + H+ [cytosol] + Phosphate [cytosol] + 1,2-dioctadec-11-enoyl-sn-glycerol 3-phosphate [periplasm]. Phosphatidate transport via ABC system (n-C18:1, periplasm), encoded by WP_006859982.1 or WP_006860028.1 or WP_006864543.1.
- Sodium [periplasm] + Phenylacetic acid [periplasm] <=> Sodium [cytosol] + Phenylacetic acid [cytosol]. Phenylacetic acid transport via sodium symport MSF, no gene assigned.
- ATP [cytosol] + H2O [cytosol] + Phosphatidylethanolamine (didodecanoyl, n-C12:0) [cytosol] => ADP [cytosol] + H+ [cytosol] + Phosphate [cytosol] + Phosphatidylethanolamine (didodecanoyl, n-C12:0) [periplasm]. Phosphatidylethanolamine transport via ABC system (n-C12:0, periplasm), encoded by WP_006859982.1 or WP_006860028.1 or WP_006864543.1.
- ATP [cytosol] + H2O [cytosol] + Phosphatidylethanolamine (ditetradecanoyl, n-C14:0) [cytosol] => ADP [cytosol] + H+ [cytosol] + Phosphate [cytosol] + Phosphatidylethanolamine (ditetradecanoyl, n-C14:0) [periplasm]. Phosphatidylethanolamine transport via ABC system (n-C14:0, periplasm), encoded by WP_006859982.1 or WP_006860028.1 or WP_006864543.1.
- ATP [cytosol] + H2O [cytosol] + Phosphatidylethanolamine (ditetradec-7-enoyl, n-C14:1) [cytosol] => ADP [cytosol] + H+ [cytosol] + Phosphate [cytosol] + Phosphatidylethanolamine (ditetradec-7-enoyl, n-C14:1) [periplasm]. Phosphatidylethanolamine transport via ABC system (n-C14:1, periplasm), encoded by WP_006859982.1 or WP_006860028.1 or WP_006864543.1.
- ATP [cytosol] + H2O [cytosol] + Phosphatidylethanolamine (dihexadecanoyl, n-C16:0) [cytosol] => ADP [cytosol] + H+ [cytosol] + Phosphate [cytosol] + Phosphatidylethanolamine (dihexadecanoyl, n-C16:0) [periplasm]. Phosphatidylethanolamine transport via ABC system (n-C16:0, periplasm), encoded by WP_006859982.1 or WP_006860028.1 or WP_006864543.1.
- ATP [cytosol] + H2O [cytosol] + Phosphatidylethanolamine (dihexadec-9enoyl, n-C16:1) [cytosol] => ADP [cytosol] + H+ [cytosol] + Phosphate [cytosol] + Phosphatidylethanolamine (dihexadec-9enoyl, n-C16:1) [periplasm]. Phosphatidylethanolamine transport via ABC system (n-C16:1, periplasm), encoded by WP_006859982.1 or WP_006860028.1 or WP_006864543.1.
- ATP [cytosol] + H2O [cytosol] + Phosphatidylethanolamine (dioctadecanoyl, n-C18:0) [cytosol] => ADP [cytosol] + H+ [cytosol] + Phosphate [cytosol] + Phosphatidylethanolamine (dioctadecanoyl, n-C18:0) [periplasm]. Phosphatidylethanolamine transport via ABC system (n-C18:0, periplasm), encoded by WP_006859982.1 or WP_006860028.1 or WP_006864543.1.
- ATP [cytosol] + H2O [cytosol] + Phosphatidylethanolamine (dioctadec-11-enoyl, n-C18:1) [cytosol] => ADP [cytosol] + H+ [cytosol] + Phosphate [cytosol] + Phosphatidylethanolamine (dioctadec-11-enoyl, n-C18:1) [periplasm]. Phosphatidylethanolamine transport via ABC system (n-C18:1, periplasm), encoded by WP_006859982.1 or WP_006860028.1 or WP_006864543.1.
- ATP [cytosol] + H2O [cytosol] + Phosphatidylglycerol (didodecanoyl, n-C12:0) [cytosol] => ADP [cytosol] + H+ [cytosol] + Phosphate [cytosol] + Phosphatidylglycerol (didodecanoyl, n-C12:0) [periplasm]. Phosphatidylglycerol transport via ABC system (n-C12:0, periplasm), encoded by WP_006859982.1 or WP_006860028.1 or WP_006864543.1.
- ATP [cytosol] + H2O [cytosol] + Phosphatidylglycerol (ditetradecanoyl, n-C14:0) [cytosol] => ADP [cytosol] + H+ [cytosol] + Phosphate [cytosol] + Phosphatidylglycerol (ditetradecanoyl, n-C14:0) [periplasm]. Phosphatidylglycerol transport via ABC system (n-C14:0, periplasm), encoded by WP_006859982.1 or WP_006860028.1 or WP_006864543.1.
- ATP [cytosol] + H2O [cytosol] + Phosphatidylglycerol (ditetradec-7-enoyl, n-C14:1) [cytosol] => ADP [cytosol] + H+ [cytosol] + Phosphate [cytosol] + Phosphatidylglycerol (ditetradec-7-enoyl, n-C14:1) [periplasm]. Phosphatidylglycerol transport via ABC system (n-C14:1, periplasm), encoded by WP_006859982.1 or WP_006860028.1 or WP_006864543.1.
- ATP [cytosol] + H2O [cytosol] + Phosphatidylglycerol (dihexadecanoyl, n-C16:0) [cytosol] => ADP [cytosol] + H+ [cytosol] + Phosphate [cytosol] + Phosphatidylglycerol (dihexadecanoyl, n-C16:0) [periplasm]. Phosphatidylglycerol transport via ABC system (n-C16:0, periplasm), encoded by WP_006859982.1 or WP_006860028.1 or WP_006864543.1.
- ATP [cytosol] + H2O [cytosol] + Phosphatidylglycerol (dihexadec-9-enoyl, n-C16:1) [cytosol] => ADP [cytosol] + H+ [cytosol] + Phosphate [cytosol] + Phosphatidylglycerol (dihexadec-9-enoyl, n-C16:1) [periplasm]. Phosphatidylglycerol transport via ABC system (n-C16:1, periplasm), encoded by WP_006859982.1 or WP_006860028.1 or WP_006864543.1.
- ATP [cytosol] + H2O [cytosol] + Phosphatidylglycerol (dioctadecanoyl, n-C18:0) [cytosol] => ADP [cytosol] + H+ [cytosol] + Phosphate [cytosol] + Phosphatidylglycerol (dioctadecanoyl, n-C18:0) [periplasm]. Phosphatidylglycerol transport via ABC system (n-C18:0, periplasm), encoded by WP_006859982.1 or WP_006860028.1 or WP_006864543.1.
- ATP [cytosol] + H2O [cytosol] + Phosphatidylglycerol (dioctadec-11-enoyl, n-C18:1) [cytosol] => ADP [cytosol] + H+ [cytosol] + Phosphate [cytosol] + Phosphatidylglycerol (dioctadec-11-enoyl, n-C18:1) [periplasm]. Phosphatidylglycerol transport via ABC system (n-C18:1, periplasm), encoded by WP_006859982.1 or WP_006860028.1 or WP_006864543.1.
- ATP [cytosol] + H2O [cytosol] + Phosphatidylglycerophosphate (didodecanoyl, n-C12:0) [cytosol] => ADP [cytosol] + H+ [cytosol] + Phosphate [cytosol] + Phosphatidylglycerophosphate (didodecanoyl, n-C12:0) [periplasm]. Phosphatidylglycerophosphate transport via ABC system (n-C12:0, periplasm), encoded by WP_006859982.1 or WP_006860028.1 or WP_006864543.1.
- ATP [cytosol] + H2O [cytosol] + Phosphatidylglycerophosphate (ditetradecanoyl, n-C14:0) [cytosol] => ADP [cytosol] + H+ [cytosol] + Phosphate [cytosol] + Phosphatidylglycerophosphate (ditetradecanoyl, n-C14:0) [periplasm]. Phosphatidylglycerophosphate transport via ABC system (n-C14:0, periplasm), encoded by WP_006859982.1 or WP_006860028.1 or WP_006864543.1.
- ATP [cytosol] + H2O [cytosol] + Phosphatidylglycerophosphate (dihexadecanoyl, n-C16:0) [cytosol] => ADP [cytosol] + H+ [cytosol] + Phosphate [cytosol] + Phosphatidylglycerophosphate (dihexadecanoyl, n-C16:0) [periplasm]. Phosphatidylglycerophosphate transport via ABC system (n-C16:0, periplasm), encoded by WP_006859982.1 or WP_006860028.1 or WP_006864543.1.
- ATP [cytosol] + H2O [cytosol] + Phosphatidylglycerophosphate (dihexadec-9-enoyl, n-C16:1) [cytosol] => ADP [cytosol] + H+ [cytosol] + Phosphate [cytosol] + Phosphatidylglycerophosphate (dihexadec-9-enoyl, n-C16:1) [periplasm]. Phosphatidylglycerophosphate transport via ABC system (n-C16:1, periplasm), encoded by WP_006859982.1 or WP_006860028.1 or WP_006864543.1.
- ATP [cytosol] + H2O [cytosol] + Phosphatidylglycerophosphate (dioctadecanoyl, n-C18:0) [cytosol] => ADP [cytosol] + H+ [cytosol] + Phosphate [cytosol] + Phosphatidylglycerophosphate (dioctadecanoyl, n-C18:0) [periplasm]. Phosphatidylglycerophosphate transport via ABC system (n-C18:0, periplasm), encoded by WP_006859982.1 or WP_006860028.1 or WP_006864543.1.
- ATP [cytosol] + H2O [cytosol] + Phosphatidylglycerophosphate (dioctadec-11-enoyl, n-C18:1) [cytosol] => ADP [cytosol] + H+ [cytosol] + Phosphate [cytosol] + Phosphatidylglycerophosphate (dioctadec-11-enoyl, n-C18:1) [periplasm]. Phosphatidylglycerophosphate transport via ABC system (n-C18:1, periplasm), encoded by WP_006859982.1 or WP_006860028.1 or WP_006864543.1.
- ATP [cytosol] + H2O [cytosol] + Protoheme [cytosol] => ADP [cytosol] + H+ [cytosol] + Phosphate [cytosol] + Protoheme [periplasm]. Protoheme transport via ABC system (periplasm) (EC 3.6.3.41), encoded by WP_006860348.1 and WP_006861869.1 and WP_040783085.1.
- Sodium [periplasm] + Propionate (n-C3:0) [periplasm] => Sodium [cytosol] + Propionate (n-C3:0) [cytosol]. Na+/Propionate symporter (periplasm), encoded by WP_040781811.1.
- Sodium [periplasm] + L-Proline [periplasm] => Sodium [cytosol] + L-Proline [cytosol]. Na+/Proline-L symporter (periplasm), encoded by WP_040781811.1.
- ATP [cytosol] + H2O [cytosol] + Putrescine [periplasm] => ADP [cytosol] + H+ [cytosol] + Phosphate [cytosol] + Putrescine [cytosol]. Putrescine transport via ABC system (periplasm) (EC 3.6.3.31), encoded by WP_006860423.1.
- ATP [cytosol] + H2O [cytosol] + D-Ribose [periplasm] => ADP [cytosol] + H+ [cytosol] + Phosphate [cytosol] + D-Ribose [cytosol]. D-ribose transport via ABC system (periplasm) (EC 3.6.3.17), encoded by WP_006859889.1 or (WP_006862941.1 and WP_006862943.1 and WP_040784119.1) or (WP_006862941.1 and WP_006862942.1 and WP_006862943.1 and WP_040784119.1).
- ATP [cytosol] + H2O [cytosol] + Sulfoacetate [periplasm] => ADP [cytosol] + H+ [cytosol] + Phosphate [cytosol] + Sulfoacetate [cytosol]. Sulfoacetate transport via ABC system (periplasm), encoded by WP_006863530.1 and WP_006863531.1 and WP_040784726.1.
- ATP [cytosol] + H2O [cytosol] + D-Xylose [periplasm] => ADP [cytosol] + H+ [cytosol] + Phosphate [cytosol] + D-Xylose [cytosol]. D-xylose transport via ABC system (periplasm), encoded by WP_006862043.1 and WP_006864303.1 and WP_040783268.1.
- H+ [periplasm] + D-Xylose [periplasm] => H+ [cytosol] + D-Xylose [cytosol]. D-xylose transport in via proton symport (periplasm), encoded by WP_040782913.1.
- ATP [cytosol] + H2O [cytosol] + L-Cysteine [periplasm] => ADP [cytosol] + L-Cysteine [cytosol] + H+ [cytosol] + Phosphate [cytosol]. L-cysteine uptake via ABC system (periplasm) (EC 3.6.3.21), encoded by WP_006860811.1 and WP_006864429.1 and WP_040784735.1.
- L-Cysteine [cytosol] => L-Cysteine [periplasm]. L-cysteine export via facilitated transport, encoded by WP_006862019.1.
- ATP [cytosol] + Reduced glutathione [cytosol] + H2O [cytosol] => ADP [cytosol] + H+ [cytosol] + Phosphate [cytosol] + Reduced glutathione [periplasm]. Glutathione export via ABC system (cytoplasm to periplasm), encoded by WP_006862032.1.
- ATP [cytosol] + H2O [cytosol] + Reduced glutathione [periplasm] => ADP [cytosol] + Reduced glutathione [cytosol] + H+ [cytosol] + Phosphate [cytosol]. Reduced glutathione via ABC system (periplasm), no gene assigned.